One subsystem of Bifidobacterium_adolescentis (ChildrenGutMicrobialGEMs), a genome-scale metabolic model of Bifidobacterium adolescentis: 9 reactions.

1. (3R)-3-Hydroxyoctanoyl-[acyl-carrier-protein]:NADP+ oxidoreductase, EC 1.1.1.100
   NADP + (R)-3-Hydroxyoctanoyl-[acyl-carrier protein] ⇌ H+ + NADPH + 3-oxooctanoyl-acp  (cytosol)
   KEGG R04536

2. (3R)-3-Hydroxytetradecanoyl-[acyl-carrier-protein]:NADP+, EC 1.1.1.100
   NADP + HMA ⇌ H+ + NADPH + 3-oxotetradecanoyl-acp  (cytosol)
   KEGG R04566

3. (3R)-3-Hydroxyhexanoyl-[acyl-carrier-protein]:NADP+ oxidoreductase, EC 1.1.1.100
   NADP + D-3-Hydroxyhexanoyl-[acp] ⇌ H+ + NADPH + 3-Oxohexanoyl-[acp]  (cytosol)
   KEGG R04953

4. (3R)-3-Hydroxydodecanoyl-[acyl-carrier-protein]:NADP+ oxidoreductase, EC 1.1.1.100
   NADP + D-3-Hydroxydodecanoyl-[acp] ⇌ H+ + NADPH + 3-oxododecanoyl-acp  (cytosol)
   KEGG R04964

5. (3R)-3-Hydroxypalmitoyl-[acyl-carrier-protein]:NADP+ oxidoreductase, EC 1.1.1.100
   NADP + R-3-hydroxypalmitoyl-acyl-carrierprotein- ⇌ H+ + NADPH + 3-oxohexadecanoyl-acp  (cytosol)
   KEGG R04543

6. (3R)-3-Hydroxybutanoyl-[acyl-carrier protein]:NADP+ oxidoreductase, EC 1.1.1.100
   NADP + (R)-3-Hydroxybutanoyl-[acyl-carrier protein] ⇌ H+ + NADPH + Acetoacetyl-ACP  (cytosol)
   KEGG R04533

7. (3R)-3-Hydroxydecanoyl-[acyl-carrier-protein]:NADP+ oxidoreductase, EC 1.1.1.100
   NADP + (R)-3-Hydroxydecanoyl-[acyl-carrier protein] ⇌ H+ + NADPH + 3-oxodecanoyl-acp  (cytosol)
   KEGG R04534

8. Palmitate:CoA ligase (AMP-forming), EC 6.2.1.3
   H+ + ATP + CoA + Palmitate → PPi + AMP + Palmitoyl-CoA  (cytosol)
   KEGG R01280

9. dodecanoyl-[acyl-carrier-protein]:malonyl-[acyl-carrier-protein], EC 2.3.1.179
   H+ + Dodecanoyl-ACP + Malonyl-acyl-carrierprotein- → CO2 + 3-oxotetradecanoyl-acp + ACP  (cytosol)
   Genes: unknown gene
   KEGG R04726

Subsystem: Fatty acid biosynthesis